coumarins biosynthesis (engineered) in an organism or community that the file does not name
Subsystem of C_beijerinckii_13821 (DriesClose/Validation-PaRMMoSaHN), a genome-scale metabolic model of an organism or community that the file does not name. It holds 3 reactions and 2 genes.

1. S-Adenosyl-L-methionine:caffeoyl-CoA 3-O-methyltransferase, EC 2.1.1.104
   S-Adenosyl-L-methionine + Caffeoyl-CoA <-> H+ + S-Adenosyl-homocysteine + Feruloyl-CoA  (cytosol)
   Genes: EGBHEG_19225

2. S-adenosyl-L-methionine:caffeoyl-CoA 3-O-methyltransferase, EC 2.1.1.104
   S-Adenosyl-L-methionine + 5-Hydroxyferuloyl-CoA <-> 2 H+ + S-Adenosyl-homocysteine + Sinapoyl-CoA  (cytosol)
   Genes: EGBHEG_19225

3. Ferulate:CoA ligase (AMP-forming), EC 6.2.1.34
   ATP + CoA + Ferulate -> PPi + H+ + AMP + Feruloyl-CoA  (cytosol)
   Genes: EGBHEG_01720